blankName (saracardoso/Metabolic_Models): Fatty acid oxidation (part 1 of 3)
Organism: Homo sapiens
455 reactions and 65 genes.

reaction | equation | compartment | EC | gene rule | PMID
MAR00064: Transport into the Mitochondria (Carnitine) | ocosatetraenoylcarnitine [cytosol] <-> ocosatetraenoylcarnitine [mitochondria] | several | - | SLC25A20 | -
MAR00067: Aldehyde Dehydrogenase (Pristanal, NAD) | H2O + NAD+ + 2(S)-pristanal -> 2 H+ + NADH + pristanic acid | cytosol | - | ALDH3A2 | 11591435, 8528251
MAR00739: Fatty-Acid- Coenzyme A Ligase | ATP + CoA + pristanic acid -> AMP + PPi + Pristanoyl Coenzyme A | cytosol | 6.2.1.3 | SLC27A2 | 11591435
MAR00076: Transport into the Mitochondria (Carnitine) | eicosanoylcarnitine [cytosol] <-> eicosanoylcarnitine [mitochondria] | several | - | SLC25A20 | -
MAR00102: C160 Transport into the Mitochondria | L-palmitoylcarnitine [cytosol] <-> L-palmitoylcarnitine [mitochondria] | several | - | SLC25A20 | 14598172
MAR00106: C161 Transport into the Mitochondria | palmitoleoyl-carnitine [cytosol] <-> palmitoleoyl-carnitine [mitochondria] | several | 2.3.1.21 | SLC25A20 | -
MAR00107: C180 Transport into the Mitochondria | stearoylcarnitine [cytosol] <-> stearoylcarnitine [mitochondria] | several | - | SLC25A20 | 14598172
MAR00111: Arachidonic Acid Transport into the Mitochondria | arachidonyl-carnitine [cytosol] <-> arachidonyl-carnitine [mitochondria] | several | - | SLC25A20 | 14598172
MAR00112: C226 Transport into the Mitochondria | docosahexaenoylcarnitine [cytosol] -> docosahexaenoylcarnitine [mitochondria] | several | - | - | 14598172 Closed in the default model.
MAR00128: Transport into the Mitochondria (Carnitine) | (7Z,10Z,13Z,16Z,19Z)-docosapentaenoylcarnitine [cytosol] <-> (7Z,10Z,13Z,16Z,19Z)-docosapentaenoylcarnitine [mitochondria] | several | - | SLC25A20 | -
MAR00143: Transport into the Mitochondria (Carnitine) | (4Z,7Z,10Z,13Z,16Z)-docosapentaenoylcarnitine [cytosol] <-> (4Z,7Z,10Z,13Z,16Z)-docosapentaenoylcarnitine [mitochondria] | several | 3.5.4.12 | SLC25A20 | -
MAR00252: Transport into the Mitochondria (Carnitine) | eicosatrienoylcarnitine [cytosol] <-> eicosatrienoylcarnitine [mitochondria] | several | - | SLC25A20 | -
MAR00286: Transport of 2, 6 Dimethylheptanoyl Carnitine, Mitochondrial | 2,6-dimethylheptanoyl-carnitine [cytosol] -> 2,6-dimethylheptanoyl-carnitine [mitochondria] | several | 2.5.1.1 | - | - Closed in the default model.
MAR00315: 4, 8 Dimethylnonanoyl Carnitine Transport, Mitochondrial | 4,8-dimethylnonanoylcarnitine [cytosol] -> 4,8-dimethylnonanoylcarnitine [mitochondria] | several | 2.3.1.21 | - | 9299016, 9819701 Closed in the default model.
MAR00451: Transport of 8Z,11Z,14Z,17Z-Eicosatetraenoylcarnitine, Mitochondrial | (8Z,11Z,14Z,17Z)-eicosatetraenoylcarnitine [cytosol] <-> (8Z,11Z,14Z,17Z)-eicosatetraenoylcarnitine [mitochondria] | several | - | SLC25A20 | -
MAR00737: Fatty-Acid- Coenzyme A Ligase | ATP + CoA + elaidate -> (2E)-octadecenoyl-CoA + AMP + PPi | cytosol | 6.2.1.3 | ACSL1 | 15292367 Closed in the default model.
MAR00452: Carnitine O-Palmitoyltransferase | (2E)-octadecenoyl-CoA + L-carnitine -> (9E)-octadecenoylcarnitine + CoA | cytosol | 2.3.1.21 | CPT1A or CPT1C or CPT1B | - Closed in the default model.
MAR00465: Transport of (9E)-Octadecenoylcarnitine, Mitochondrial | (9E)-octadecenoylcarnitine [cytosol] <-> (9E)-octadecenoylcarnitine [mitochondria] | several | 2.3.1.21 | SLC25A20 | -
MAR00455: Carnitine Transferase | (9E)-octadecenoylcarnitine + CoA -> (2E)-octadecenoyl-CoA + L-carnitine | mitochondria | 2.6.1.1 | CPT2 | - Closed in the default model.
MAR00778: Beta Oxidation Fatty Acid | (2E)-octadecenoyl-CoA + 5 CoA + 4 FAD + 5 H2O + 5 NAD+ -> 5 acetyl-CoA + 4 FADH2 + 5 H+ + 5 NADH + octanoyl-CoA | mitochondria | 4.2.1.74 | ACADM or ACADS | -
MAR03381: Acetyl Coenzyme A C-Acyltransferase | CoA + 3-Oxo-Cis-8-Tetradecenoyl Coenzyme A <-> acetyl-CoA + Cis-6-Dodecenoyl Coenzyme A | mitochondria | 2.3.1.16 | HADHA or HADHB or ACAA2 | 10407780, 7775433
MAR03997: Acyl Coenzyme A Oxidase | O2 + Cis-6-Dodecenoyl Coenzyme A -> H2O2 + trans,cis-lauro-2,6-dienoyl-CoA | mitochondria | 1.3.3.6 | ACOX1 | 11356164, 7775433
MAR01009: Beta Oxidation of Med/Long Chain Fatty Acid | 3 CoA + 3 FAD + 3 H2O + 3 NAD+ + octanoyl-CoA -> 4 acetyl-CoA + 3 FADH2 + 3 H+ + 3 NADH | mitochondria | 1.3.99.3 | ACADM or ACADS | 2565344, 3035565
MAR02148: Trans-Oct-2-Enoyl Coenzyme A Reductase | NADP+ + octanoyl-CoA <-> (2E)-octenoyl-CoA + H+ + NADPH | mitochondria | 1.3.1.38 | PECR or MECR | 12654921
MAR02369: Acyl-CoA Oxidase | octanoyl-CoA + ubiquinone -> (2E)-octenoyl-CoA + ubiquinol | mitochondria | 1.3.3.6 | ACOX3 or ACOX1 | 17603022, 1774065, 3597357, 6240978, 7876265
MAR06329: Fatty Acid Beta Oxidation (C8->C6), Mitochondrial | CoA + FAD + H2O + NAD+ + octanoyl-CoA -> acetyl-CoA + FADH2 + H+ + hexanoyl-CoA + NADH | mitochondria | - | ACADM and ECHS1 and HADH and ACAA2 | 20195903, 20490924, 17143551
MAR02207: Trans-Hex-2-Enoyl Coenzyme A Reductase | (2E)-hexenoyl-CoA + H+ + NADPH <-> hexanoyl-CoA + NADP+ | mitochondria | 1.3.1.38 | PECR or MECR | 12654921
MAR02372: Acyl-CoA Oxidase | hexanoyl-CoA + ubiquinone -> (2E)-hexenoyl-CoA + ubiquinol | mitochondria | 1.3.3.6 | ACOX3 or ACOX1 | 17603022, 1774065, 3597357, 6240978, 7876265
MAR06279: Fatty Acid Beta Oxidation (C6:1->C4:0), Mitochondrial | (2E)-hexenoyl-CoA + CoA + H2O + NAD+ -> acetyl-CoA + butyryl-CoA + H+ + NADH | mitochondria | - | ECHS1 and HADH and ACAA2 | 20195903, 20490924, 17143551
MAR05449: Fatty Acid Beta Oxidation (C4->C2), Mitochondrial | butyryl-CoA + CoA + FAD + H2O + NAD+ -> 2 acetyl-CoA + FADH2 + H+ + NADH | mitochondria | - | ACADS and ECHS1 and HADH and ACAA2 | 20195903, 20490924, 17143551
MAR06283: Fatty Acid Beta Oxidation (C6->C4), Mitochondrial | CoA + FAD + H2O + hexanoyl-CoA + NAD+ -> acetyl-CoA + butyryl-CoA + FADH2 + H+ + NADH | mitochondria | - | ACADM and ECHS1 and HADH and ACAA2 | 20195903, 20490924, 17143551
MAR10374: Acyl-Coenzyme A Hydrolase, Mitochondrial | H2O + hexanoyl-CoA -> CoA + H+ + Hexanoate (N-C6:0) | mitochondria | - | - | - Closed in the default model.
MAR00104: C161 Transport into the Mitochondria | CoA + hexadecenoylcarnitine(9) <-> (2E)-hexadecenoyl-CoA + L-carnitine | mitochondria | 2.3.1.21 | CPT2 | -
MAR00764: Beta Oxidation Fatty Acid | (2E)-hexadecenoyl-CoA + 4 CoA + 3 FAD + 4 H2O + 4 NAD+ -> 4 acetyl-CoA + 3 FADH2 + 4 H+ + 4 NADH + octanoyl-CoA | mitochondria | 4.2.1.74 | ACADM or ACADS | -
MAR02028: Trans-Hexadec-2-Enoyl Coenzyme A Reductase | NADP+ + palmitoyl-CoA <-> (2E)-hexadecenoyl-CoA + H+ + NADPH | mitochondria | 1.3.1.38 | PECR or MECR | 12654921
MAR00109: Transport of Octadecenoyl Coenzyme A into Mitochondrial Matrix | CoA + octadecenoylcarnitine(5) <-> L-carnitine + oleoyl-CoA | mitochondria | 2.3.1.21 | CPT2 | 1528846, 1988962
MAR01489: Carnitine Transferase | CoA + Alpha-Linolenyl Carnitine <-> L-carnitine + linolenoyl-CoA | mitochondria | - | CPT2 | -
MAR01736: Carnitine Transferase | CoA + (9Z,12Z,15Z,18Z,21Z)-tetracosapentaenoylcarnitine <-> L-carnitine + (9Z,12Z,15Z,18Z,21Z)-tetracosapentaenoyl-CoA | mitochondria | - | CPT2 | -
MAR01757: Carnitine Transferase | CoA + (6Z,9Z,12Z,15Z,18Z)-tetracosapentaenoylcarnitine <-> L-carnitine + (6Z,9Z,12Z,15Z,18Z)-tetracosapentaenoyl-CoA | mitochondria | - | CPT2 | -
MAR01773: Carnitine Transferase | CoA + (9Z,12Z,15Z,18Z)-tetracosatetraenoylcarnitine <-> L-carnitine + (9Z,12Z,15Z,18Z)-tetracosatetraenoyl-CoA | mitochondria | 3.6.1.15 | CPT2 | -
MAR02340: Active Transport | L-carnitine [mitochondria] + propanoyl-CoA [cytosol] -> L-carnitine [cytosol] + propanoyl-CoA [mitochondria] | several | - | - | 12133002, 4475632, 5810070 Closed in the default model.
MAR00103: Carnitine O-Palmitoyltransferase | L-carnitine + (2E)-hexadecenoyl-CoA <-> CoA + hexadecenoylcarnitine(9) | cytosol | 2.3.1.21 | CPT1A or CPT1C or CPT1B | -
MAR00105: C161 Transport into the Mitochondria | hexadecenoylcarnitine(9) [cytosol] <-> hexadecenoylcarnitine(9) [mitochondria] | several | 2.3.1.21 | SLC25A20 | -
MAR00108: Transport of Octadecenoyl Coenzyme A into Mitochondrial Matrix | L-carnitine + oleoyl-CoA -> CoA + octadecenoylcarnitine(5) | cytosol | 2.3.1.21 | CPT1A or CPT1C or CPT1B | 1988962 Closed in the default model.
MAR00110: C181 Transport into the Mitochondria | octadecenoylcarnitine(5) [cytosol] <-> octadecenoylcarnitine(5) [mitochondria] | several | 2.3.1.21 | SLC25A20 | 14598172
MAR11310: Carnitine Octadecenoyl Transferase | CoA + octadecenoylcarnitine(5) -> L-carnitine + oleoyl-CoA | cytosol | - | - | 21749716 Closed in the default model.
MAR01488: Carnitine O-Palmitoyltransferase | L-carnitine + linolenoyl-CoA <-> CoA + Alpha-Linolenyl Carnitine | cytosol | 2.3.1.21 | CPT1A or CPT1C or CPT1B | -
MAR01491: Transport into the Mitochondria (Carnitine) | Alpha-Linolenyl Carnitine [cytosol] <-> Alpha-Linolenyl Carnitine [mitochondria] | several | - | SLC25A20 | -
MAR04457: Production of Decanoylcarnitine | decanoyl-CoA + L-carnitine <-> CoA + Decanoyl Carnitine | cytosol | - | CPT1A or CPT1C or CPT1B | 18767270, 18075239
MAR04478: Transport of Decanoyl Carnitine into Extra Cellular Space | Decanoyl Carnitine [cytosol] -> Decanoyl Carnitine [extracellular] | several | - | - | 19720082 Closed in the default model.
MAR04491: Production of Sebacoylcarnitine | L-carnitine + Sebacoyl Coenzyme A -> CoA + Sebacoyl Carnitine | cytosol | - | CPT1A or CPT1C or CPT1B | 20173117 Closed in the default model.
MAR04479: Transport of Sebacoyl Carnitine into Cytosol | Sebacoyl Carnitine [peroxisome] <-> Sebacoyl Carnitine [cytosol] | several | - | SLC25A20 | 18264800
MAR04502: Transport of Sebacoyl Carnitine into Extra Cellular Space | Sebacoyl Carnitine [cytosol] -> Sebacoyl Carnitine [extracellular] | several | - | - | 6959231, 3119938 Closed in the default model.
MAR04504: Production of 3-Ohdecanoylcarnitinec | L-carnitine + (S)-hydroxydecanoyl-CoA <-> CoA + 3-Hydroxydecanoylcarnitine | cytosol | - | CPT1A or CPT1C or CPT1B | 10657396, 15794660
MAR04800: Transport of 3-Hydroxydecanoyl Carnitine into Extra Cellular Space | 3-Hydroxydecanoylcarnitine [cytosol] -> 3-Hydroxydecanoylcarnitine [extracellular] | several | - | - | 19720082 Closed in the default model.
MAR04506: Production of Dodecanoylcarnitine | lauroyl-CoA + L-carnitine -> CoA + Lauroyl Carnitine | cytosol | - | CPT1A or CPT1C or CPT1B | 12828998, 9498103, 3955080 Closed in the default model.
MAR04795: Transport of Lauroyl Carnitine into Extra Cellular Space | Lauroyl Carnitine [cytosol] -> Lauroyl Carnitine [extracellular] | several | - | - | 21463612, 12828998, 9498103, 20026021 Closed in the default model.
MAR04522: Production of 3-Ohdodecanoylcarnitinec | L-carnitine + (S)-3-hydroxydodecanoyl-CoA <-> CoA + 3-Hydroxydodecanoylcarnitine | cytosol | - | CPT1A or CPT1C or CPT1B | 10657396, 15794660
MAR04794: Transport of 3-Hydroxydodecanoyl Carnitine into Extra Cellular Space | 3-Hydroxydodecanoylcarnitine [cytosol] -> 3-Hydroxydodecanoylcarnitine [extracellular] | several | - | - | 15535801 Closed in the default model.
MAR04562: Production of Myristoylcarnitine | L-carnitine + myristoyl-CoA -> CoA + tetradecanoylcarnitine | cytosol | - | CPT1A or CPT1C or CPT1B | 19137688, 15653102, 12403251 Closed in the default model.
MAR04571: Production of 3-Hydroxytetradecenoyl Carnitine | L-carnitine + 3-Hydroxy Tetradecenoyl-7 Coenzyme A <-> CoA + 3-Hydroxy Tetradecenoyl-7-Carnitine | cytosol | - | CPT1A or CPT1C or CPT1B | 21281499
MAR04576: Excretion of 3-Hydroxy Tetradecenoyl-7-Carnitine | 3-Hydroxy Tetradecenoyl-7-Carnitine [cytosol] -> 3-Hydroxy Tetradecenoyl-7-Carnitine [extracellular] | several | - | - | 21281499 Closed in the default model.
MAR04581: Production of Tetradecadienoylcarnitine | L-carnitine + Tetradecadienoyl Coenzyme A -> CoA + Tetradecadienoyl Carnitine | cytosol | - | CPT1A or CPT1C or CPT1B | 11433098 Closed in the default model.
MAR06856: Transport of Tetradecadienoyl Carnitine into Extra Cellular Space | Tetradecadienoyl Carnitine [cytosol] -> Tetradecadienoyl Carnitine [extracellular] | several | - | - | 19720082 Closed in the default model.
MAR04598: Production of 3-Hydroxytetradeca Dienoyl Carnitine | L-carnitine + 3-Hydroxy Trans5,8Tetradecadienoyl Coenzyme A <-> CoA + 3-Hydroxy Trans5,8Tetradecadienoyl Carnitine | cytosol | - | CPT1A or CPT1C or CPT1B | 21281499
MAR04609: Excretion of 3-Hydroxy Trans5,8Tetradecadienoyl Carnitine | 3-Hydroxy Trans5,8Tetradecadienoyl Carnitine [cytosol] -> 3-Hydroxy Trans5,8Tetradecadienoyl Carnitine [extracellular] | several | - | - | 21281499 Closed in the default model.
MAR04610: Production of 3-Hydroxytetradecanoylcarnitine | L-carnitine + (S)-3-hydroxytetradecanoyl-CoA <-> CoA + 3-Hydroxy-Tetradecanoyl Carnitine | cytosol | - | CPT1A or CPT1C or CPT1B | 15896654
MAR06590: Transport of 3-Hydroxy-Tetradecanoyl Carnitine into Extra Cellular Space | 3-Hydroxy-Tetradecanoyl Carnitine [cytosol] -> 3-Hydroxy-Tetradecanoyl Carnitine [extracellular] | several | - | - | 20583174 Closed in the default model.
MAR04613: Production of 3-Hydroxyhexadecenoylcarnitine | L-carnitine + 3-Hydroxyhexadecenoyl Coenzyme A <-> CoA + 3-Hydroxyhexadecenoylcarnitine | cytosol | - | CPT1A or CPT1C or CPT1B | 15794660
MAR06494: Transport of 3-Hydroxyhexadecenoyl Carnitine into Extra Cellular Space | 3-Hydroxyhexadecenoylcarnitine [cytosol] -> 3-Hydroxyhexadecenoylcarnitine [extracellular] | several | - | - | 19720082 Closed in the default model.
MAR04620: Production of 3-Hydroxy Hexadecadienoyl Carnitine | L-carnitine + 3-Hydroxy Trans7,10-Hexadecadienoyl Coenzyme A <-> CoA + 3-Hydroxy Trans7,10-Hexadecadienoyl Carnitine | cytosol | - | CPT1A or CPT1C or CPT1B | 21281499
MAR04622: Excretion of 3-Hydroxy Trans7,10-Hexadecadienoyl Carnitine | 3-Hydroxy Trans7,10-Hexadecadienoyl Carnitine [cytosol] -> 3-Hydroxy Trans7,10-Hexadecadienoyl Carnitine [extracellular] | several | - | - | 21281499 Closed in the default model.
MAR04624: Production of Hexadecanedioylcarnitine | L-carnitine + Hexadecanedioyl Coenzyme A <-> CoA + Hexadecanedioic Acid Mono-L-Carnitine Ester | cytosol | - | CPT1A or CPT1C or CPT1B | 20173117
MAR04626: Transport of Hexadecanedioic Acid Mono-L-Carnitine Ester into Extra Cellular Space | Hexadecanedioic Acid Mono-L-Carnitine Ester [cytosol] -> Hexadecanedioic Acid Mono-L-Carnitine Ester [extracellular] | several | - | - | 2064600 Closed in the default model.
MAR04634: Production of 3-Hydroxyhexadecanoylcarnitinec | L-carnitine + 3-Hydroxyhexadecanoyl Coenzyme A <-> CoA + 3-Hydroxyhexadecanoylcarnitine | cytosol | - | CPT1A or CPT1C or CPT1B | 15794660
MAR06497: Transport of 3-Hydroxyhexadecanoyl Carnitine into Extra Cellular Space | 3-Hydroxyhexadecanoylcarnitine [cytosol] -> 3-Hydroxyhexadecanoylcarnitine [extracellular] | several | - | - | 19720082 Closed in the default model.
MAR04638: Production of 3-Hydroxyoctadecadienoylcarnitine | L-carnitine + 3-Hydroxyoctadecadienoyl Coenzyme A <-> CoA + 3-Hydroxyoctadecadienoylcarnitine | cytosol | - | CPT1A or CPT1C or CPT1B | 15794660
MAR06541: Transport of 3-Hydroxyoctadecadienoyl Carnitine into Extra Cellular Space | 3-Hydroxyoctadecadienoylcarnitine [cytosol] -> 3-Hydroxyoctadecadienoylcarnitine [extracellular] | several | - | - | - Closed in the default model.
MAR04639: Production of 3-Hydroxyoctadecanoylcarnitine | L-carnitine + (S)-3-Hydroxyoctadecanoyl Coenzyme A <-> CoA + 3-Hydroxyoctadecanoyl Carnitine | cytosol | - | CPT1A or CPT1C or CPT1B | 7977144
MAR06582: Transport of 3-Hydroxyoctadecanoyl Carnitine into Extra Cellular Space | 3-Hydroxyoctadecanoyl Carnitine [cytosol] -> 3-Hydroxyoctadecanoyl Carnitine [extracellular] | several | - | - | 19720082 Closed in the default model.
MAR04671: Production of 3-Hydroxybytyryl Carnitinec | L-carnitine + (R)-3-hydroxybutanoyl-CoA <-> CoA + 3-Hydroxy Butyryl Carnitine | cytosol | - | CPT1A or CPT1C or CPT1B | 17442642
MAR04455: Transport of 3-Hydroxy Butyryl Carnitine into Extra Cellular Space | 3-Hydroxy Butyryl Carnitine [cytosol] -> 3-Hydroxy Butyryl Carnitine [extracellular] | several | - | - | 20157782, 17347912, 11489939 Closed in the default model.
MAR04707: Production of Isovalerylcarnitine | L-carnitine + isovaleryl-CoA <-> CoA + Isovaleryl Carnitine | cytosol | - | CPT1A or CPT1C or CPT1B | 20807522, 20591710
MAR06594: Transport of Isovaleryl Carnitine into the Extra Cellular Space | Isovaleryl Carnitine [cytosol] -> Isovaleryl Carnitine [extracellular] | several | - | - | 19720082 Closed in the default model.
MAR04711: Production of Tiglylcarnitine | L-carnitine + tiglyl-CoA <-> CoA + Tiglyl Carnitine | cytosol | - | CPT1A or CPT1C or CPT1B | 8930414, 14518824
MAR06858: Transport of Tiglyl Carnitine into the Extra Cellular Fluid | Tiglyl Carnitine [cytosol] -> Tiglyl Carnitine [extracellular] | several | - | - | 20157782 Closed in the default model.
MAR04719: Production of Hexanoylcarnitine | hexanoyl-CoA + L-carnitine -> CoA + Hexanoyl Carnitine | cytosol | - | CPT1A or CPT1C or CPT1B | 8214594, 8496747, 8491807 Closed in the default model.
MAR04724: Transport of Hexanoyl Carnitine into the Extra Cellular Fluid | Hexanoyl Carnitine [cytosol] -> Hexanoyl Carnitine [extracellular] | several | - | - | 19720082
MAR04745: Production of Adipoylcarnitine | L-carnitine + Adipoyl Coenzyme A -> CoA + Adipoyl Carnitine | cytosol | - | CPT1A or CPT1C or CPT1B | - Closed in the default model.
MAR04728: Transport of Adipoyl Carnitine into Cytosol | Adipoyl Carnitine [peroxisome] <-> Adipoyl Carnitine [cytosol] | several | - | SLC25A20 | 18264800
MAR04747: Transport of Adipoyl Carnitine into the Extra Cellular Fluid | Adipoyl Carnitine [cytosol] -> Adipoyl Carnitine [extracellular] | several | - | - | 19720082 Closed in the default model.
MAR04759: Production of Suberylcarnitine | L-carnitine + Suberyl Coenzyme A -> CoA + Suberyl Carnitine | cytosol | - | CPT1A or CPT1C or CPT1B | - Closed in the default model.
MAR04761: Transport of Suberyl Carnitine into the Extra Cellular Space | Suberyl Carnitine [cytosol] -> Suberyl Carnitine [extracellular] | several | - | - | 6959231 Closed in the default model.
MAR06825: Transport of Suberyl Carnitine into Cytosol | Suberyl Carnitine [peroxisome] <-> Suberyl Carnitine [cytosol] | several | - | SLC25A20 | 18264800
MAR05104: Formation of Dodecanedioyl Carnitine | L-carnitine + Dodecanedioyl Coenzyme A -> CoA + Dodecanedioyl Carnitine | cytosol | - | CPT1A or CPT1C or CPT1B | 16146704 Closed in the default model.
MAR04517: Excretion of Dodecanedioyl Carnitine | Dodecanedioyl Carnitine [cytosol] -> Dodecanedioyl Carnitine [extracellular] | several | - | - | 16146704 Closed in the default model.
MAR05103: Transport of Dodecanedioyl Carnitine into Cytosol | Dodecanedioyl Carnitine [peroxisome] <-> Dodecanedioyl Carnitine [cytosol] | several | - | SLC25A20 | 18264800
MAR05434: Malonylcoa->Malonylcarnitine | L-carnitine + malonyl-CoA -> CoA + Malonyl Carnitine | cytosol | - | CPT1A or CPT1C or CPT1B | 12651823, 18192268 Closed in the default model.
MAR04653: Transport of Malonyl Carnitine into Extra Cellular Space | Malonyl Carnitine [cytosol] -> Malonyl Carnitine [extracellular] | several | - | - | 19720082 Closed in the default model.
MAR05456: Succ->C4Dcc | L-carnitine + succinyl-CoA <-> CoA + Succinyl Carnitine | cytosol | - | CPT1A or CPT1C or CPT1B | 15060085
MAR04661: Transport of Succinyl Carnitine into Cytosol | Succinyl Carnitine [peroxisome] <-> Succinyl Carnitine [cytosol] | several | - | SLC25A20 | 18264800
MAR04669: Transport of Succinyl Carnitine into the Extra Cellular Space | Succinyl Carnitine [cytosol] -> Succinyl Carnitine [extracellular] | several | - | - | 9266369 Closed in the default model.
MAR05991: Production of Glutaryl Carnitine | H+ + L-carnitine + glutaryl-CoA <-> CoA + Glutaryl Carnitine | cytosol | - | CPT1A or CPT1C or CPT1B | 16602100
MAR04713: Transport of Glutaryl Carnitine into the Extra Cellular Fluid | Glutaryl Carnitine [cytosol] -> Glutaryl Carnitine [extracellular] | several | - | - | 19720082 Closed in the default model.
MAR06278: (3-Hydroxyisovalerylcoa->3-Hydroxyisovalerylcarnitine) | L-carnitine + 3-Hydroxyisovaleryl Coenzyme A <-> CoA + 3-Hydroxy-Isovaleryl Carnitine | cytosol | - | CPT1A or CPT1C or CPT1B | 8582058
MAR06504: Transport of 3-Hydroxy-Isovaleryl Carnitine into Extra Cellular Space | 3-Hydroxy-Isovaleryl Carnitine [cytosol] -> 3-Hydroxy-Isovaleryl Carnitine [extracellular] | several | - | - | 19720082 Closed in the default model.
MAR06598: Transport of 11-Octadecenoyl Carnitine into the Mitochondrial Matrix | L-carnitine + 11-Octadecenoyl Coenzyme A <-> CoA + 11-Octadecenoyl Carnitine | cytosol | - | CPT1A or CPT1C or CPT1B | -
MAR06599: Transport of 11-Octadecenoyl Carnitine into the Mitochondrial Matrix | 11-Octadecenoyl Carnitine [cytosol] <-> 11-Octadecenoyl Carnitine [mitochondria] | several | - | SLC25A20 | -
MAR06600: Transport of 11-Octadecenoyl Carnitine into the Mitochondrial Matrix | CoA + 11-Octadecenoyl Carnitine <-> L-carnitine + 11-Octadecenoyl Coenzyme A | mitochondria | - | CPT2 | -
MAR00780: Beta Oxidation Fatty Acid | 5 CoA + 4 FAD + 5 H2O + 5 NAD+ + 11-Octadecenoyl Coenzyme A -> 5 acetyl-CoA + 4 FADH2 + 5 H+ + 5 NADH + octanoyl-CoA | mitochondria | 4.2.1.74 | ACADM or ACADS | -
MAR05345: Fatty Acid Beta Oxidation (C18:1->C16:1), Mitochondrial | CoA + FAD + H2O + NAD+ + 11-Octadecenoyl Coenzyme A -> acetyl-CoA + FADH2 + H+ + NADH + palmitoleoyl-CoA | mitochondria | - | ACADVL and HADHA and HADHB | 20195903, 20490924, 17143551
MAR00772: Beta Oxidation Fatty Acid | 4 CoA + 3 FAD + 4 H2O + 4 NAD+ + palmitoleoyl-CoA -> 4 acetyl-CoA + 3 FADH2 + 4 H+ + 4 NADH + octanoyl-CoA | mitochondria | 4.2.1.74 | ACADM or ACADS | -
MAR05188: Fatty Acid Beta Oxidation (C16:1->C14:1), Mitochondrial | CoA + FAD + H2O + NAD+ + palmitoleoyl-CoA -> acetyl-CoA + FADH2 + H+ + NADH + 7-Tetradecenoyl Coenzyme A | mitochondria | - | ACADVL and HADHA and HADHB | 20195903, 20490924, 17143551
MAR05111: Fatty Acid Beta Oxidation (C14:1->C12:1), Mitochondrial | CoA + FAD + H2O + NAD+ + 7-Tetradecenoyl Coenzyme A -> acetyl-CoA + FADH2 + H+ + NADH + 5-Dodecenoyl Coenzyme A | mitochondria | - | ACADVL and HADHA and HADHB | 20195903, 20490924, 17143551
MAR05044: Fatty Acid Beta Oxidation (C12:1->C10:1), Mitochondrial | CoA + FAD + H2O + NAD+ + 5-Dodecenoyl Coenzyme A -> acetyl-CoA + FADH2 + H+ + NADH + trans-3-decenoyl-CoA | mitochondria | - | ACADM and ECHS1 and HADH and ACAA2 | 20195903, 20490924, 17143551
MAR05120: Fatty Acid Beta Oxidation (C14:1->C14:1Oh), Mitochondrial | FAD + H2O + 7-Tetradecenoyl Coenzyme A -> FADH2 + 3-Hydroxy Tetradecenoyl-7 Coenzyme A | mitochondria | - | ACADVL and HADHA | 21281499
MAR04566: Transport of 3-Hydroxytetradecenoyl Coenzyme A from Mitochondria into Cytosol | 3-Hydroxy Tetradecenoyl-7 Coenzyme A [mitochondria] <-> 3-Hydroxy Tetradecenoyl-7 Coenzyme A [cytosol] | several | - | DBI | 20511713, 11859412, 16908521, 8001684
MAR05190: Production of 3-Hydroxyhexadecenoylcoa | FAD + H2O + palmitoleoyl-CoA -> FADH2 + 3-Hydroxyhexadecenoyl Coenzyme A | mitochondria | - | ACADVL and HADHA | 9510849, 10657369
MAR06493: Transport of 3-Hydroxyhexadecenoylcoa from Mitochondria into the Cytosol | 3-Hydroxyhexadecenoyl Coenzyme A [mitochondria] <-> 3-Hydroxyhexadecenoyl Coenzyme A [cytosol] | several | - | DBI | 20511713, 11859412, 16908521, 8001684
MAR00789: Beta Oxidation of Fatty Acid | 5 CoA + 2 FAD + 5 H2O + linolenoyl-CoA + 5 NAD+ -> 5 acetyl-CoA + 2 FADH2 + 5 H+ + 5 NADH + octanoyl-CoA | mitochondria | 4.2.1.74 | ACADM or ACADS | -
MAR05359: Fatty Acid Beta Oxidation (C18:3->C16:3), Mitochondrial | CoA + FAD + H2O + linolenoyl-CoA + NAD+ -> acetyl-CoA + FADH2 + H+ + NADH + 7,10,13-Hexadecatrienoyl Coenzyme A | mitochondria | - | ACADVL and HADHA and HADHB | 20195903, 20490924, 17143551
MAR05194: Fatty Acid Beta Oxidation (C16:3->C14:3), Mitochondrial | CoA + FAD + H2O + NAD+ + 7,10,13-Hexadecatrienoyl Coenzyme A -> acetyl-CoA + FADH2 + H+ + NADH + 5,8,11-Tetradecatrienoyl Coenzyme A | mitochondria | - | ACADVL and HADHA and HADHB | 20195903, 20490924, 17143551
MAR05177: Fatty Acid Beta Oxidation (C14:3->C12:3), Mitochondrial | CoA + FAD + H2O + NAD+ + 5,8,11-Tetradecatrienoyl Coenzyme A -> acetyl-CoA + FADH2 + H+ + NADH + 3,6,9-Dodecatrienoyl Coenzyme A | mitochondria | - | ACADVL and HADHA and HADHB | 20195903, 20490924, 17143551
MAR05090: Isomerization (C12:3), Mitochondrial | 3,6,9-Dodecatrienoyl Coenzyme A -> 2,6,9-Dodecatrienoyl Coenzyme A | mitochondria | - | ECI1 | 15351645
MAR05083: Fatty Acid Beta Oxidation (C12:3->C10:2), Mitochondrial | CoA + H2O + NAD+ + 2,6,9-Dodecatrienoyl Coenzyme A -> acetyl-CoA + H+ + NADH + 4,7-Decadienoyl Coenzyme A | mitochondria | - | ECHS1 and HADH and ACAA2 | 20195903, 20490924, 17143551
MAR04978: Fatty Acid Beta Oxidation (C10:2->C10:3), Mitochondrial | FAD + 4,7-Decadienoyl Coenzyme A -> FADH2 + 2,4,7-Decatrienoyl Coenzyme A | mitochondria | - | ACADM | 15337167
MAR05001: Fatty Acid Beta Oxidation (C10:3->C10:2), Mitochondrial | H+ + NADPH + 2,4,7-Decatrienoyl Coenzyme A -> NADP+ + 3,7-Decadienoyl Coenzyme A | mitochondria | - | DECR1 | 7818482
MAR04988: Isomerization (C10:2), Mitochondrial | 3,7-Decadienoyl Coenzyme A -> 2,7-Decadienoyl Coenzyme A | mitochondria | - | ECI1 | 15351645
MAR04984: Fatty Acid Beta Oxidation (C10:2->C8:1), Mitochondrial | CoA + H2O + NAD+ + 2,7-Decadienoyl Coenzyme A -> acetyl-CoA + H+ + NADH + 5-Octenoyl Coenzyme A | mitochondria | - | ECHS1 and HADH and ACAA2 | 20195903, 20490924, 17143551
MAR06320: Fatty Acid Beta Oxidation (C8:1->C6:1), Mitochondrial | CoA + FAD + H2O + NAD+ + 5-Octenoyl Coenzyme A -> acetyl-CoA + FADH2 + H+ + NADH + 3-Hexenoyl Coenzyme A | mitochondria | - | ACADM and ECHS1 and HADH and ACAA2 | 20195903, 20490924, 17143551
MAR06281: Isomerization (C6:1), Mitochondrial | 3-Hexenoyl Coenzyme A -> (2E)-hexenoyl-CoA | mitochondria | - | ECI1 | 15351645
MAR11740: Hydrolysis of 7, 10, 13-Hexadecatrienoylcoa to 7, 10, 13-Hexadecatrienoic Acid | H2O + 7,10,13-Hexadecatrienoyl Coenzyme A -> CoA + H+ + (Z,Z,Z)-7,10,13-Hexadecatrienoic Acid | mitochondria | 3.1.2.2 | ACOT7 or ACOT8 or ACOT13 or ACOT2 | 11755680
MAR00784: Beta Oxidation Fatty Acid | 5 CoA + 4 FAD + 5 H2O + 5 NAD+ + oleoyl-CoA -> 5 acetyl-CoA + 4 FADH2 + 5 H+ + 5 NADH + octanoyl-CoA | mitochondria | 4.2.1.74 | ACADM or ACADS | -
MAR00740: Fatty-Acid- Coenzyme A Ligase | ATP + CoA + Phytanate <-> AMP + phytanoyl-CoA + PPi | cytosol | 6.2.1.3 | SLC27A2 | -
MAR00742: Fatty-Acid- Coenzyme A Ligase (Butanoate), Mitochondrial | ATP + CoA + butyrate -> AMP + butyryl-CoA + PPi | mitochondria | 6.2.1.2 | ACSM1 | 11470804, 3297476 Closed in the default model.
MAR00774: Beta Oxidation of Long Chain Fatty Acid (Odd Chain) | 7 CoA + 7 FAD + 7 H2O + heptadecanoyl-CoA + 7 NAD+ -> 7 acetyl-CoA + 7 FADH2 + 7 H+ + 7 NADH + propanoyl-CoA | mitochondria | 1.3.99.3 | ACADM | 2565344
MAR00785: Beta Oxidation of Fatty Acid | 5 CoA + 3 FAD + 5 H2O + linoleoyl-CoA + 5 NAD+ -> 5 acetyl-CoA + 3 FADH2 + 5 H+ + 5 NADH + octanoyl-CoA | mitochondria | 4.2.1.74 | ACADM or ACADS | -
MAR00788: Beta Oxidation of Fatty Acid | (6Z,9Z)-octadecadienoyl-CoA + 5 CoA + 3 FAD + 5 H2O + 5 NAD+ -> 5 acetyl-CoA + 3 FADH2 + 5 H+ + 5 NADH + octanoyl-CoA | mitochondria | 4.2.1.74 | ACADM or ACADS | -
MAR00869: Beta Oxidation of Long Chain Fatty Acid | CoA + eicosanoyl-CoA + FAD + H2O + NAD+ -> acetyl-CoA + FADH2 + H+ + NADH + stearoyl-CoA | mitochondria | 4.2.1.74 | ACADM or ACADS | -
MAR00776: Beta Oxidation of Long Chain Fatty Acid | CoA + FAD + H2O + NAD+ + stearoyl-CoA -> acetyl-CoA + FADH2 + H+ + NADH + palmitoyl-CoA | mitochondria | 1.3.99.3 | ACADM or ACADS | 2565344, 3035565
MAR00756: Beta Oxidation of Long Chain Fatty Acid | 7 CoA + 7 FAD + 7 H2O + 7 NAD+ + palmitoyl-CoA -> 8 acetyl-CoA + 7 FADH2 + 7 H+ + 7 NADH | mitochondria | 1.3.99.3 | ACADM or ACADS | 2565344, 3035565
MAR00757: Beta Oxidation of Long Chain Fatty Acid | 4 CoA + 4 FAD + 4 H2O + 4 NAD+ + palmitoyl-CoA -> 4 acetyl-CoA + 4 FADH2 + 4 H+ + 4 NADH + octanoyl-CoA | mitochondria | 4.2.1.74 | ACADM or ACADS | -
MAR02035: Palmitoyl Coenzyme A:Oxygen 2-Oxidoreductase | palmitoyl-CoA + ubiquinone -> (2E)-hexadecenoyl-CoA + ubiquinol | mitochondria | 1.3.99.3 | ACADVL or ACOX3 or ACADL or ACADM or ACOX1 | 17603022, 1774065, 3597357, 6240978, 7876265
MAR05325: Fatty Acid Beta Oxidation (C16->C14), Mitochondrial | CoA + FAD + H2O + NAD+ + palmitoyl-CoA -> acetyl-CoA + FADH2 + H+ + myristoyl-CoA + NADH | mitochondria | - | ACADVL and HADHA and HADHB | 20195903, 20490924, 17143551
MAR00752: Beta Oxidation of Long Chain Fatty Acid | 6 CoA + 6 FAD + 6 H2O + myristoyl-CoA + 6 NAD+ -> 7 acetyl-CoA + 6 FADH2 + 6 H+ + 6 NADH | mitochondria | 1.3.99.3 | ACADM or ACADS | 2565344
MAR02183: Trans-Tetradec-2-Enoyl Coenzyme A Reductase | myristoyl-CoA + NADP+ <-> (2E)-tetradecenoyl-CoA + H+ + NADPH | mitochondria | 1.3.1.38 | PECR or MECR | 12654921
MAR02370: Acyl-CoA Oxidase | myristoyl-CoA + ubiquinone -> (2E)-tetradecenoyl-CoA + ubiquinol | mitochondria | 1.3.3.6 | ACOX3 or ACOX1 | 17603022, 1774065, 3597357, 6240978, 7876265
MAR05179: Fatty Acid Beta Oxidation (C14->C12), Mitochondrial | CoA + FAD + H2O + myristoyl-CoA + NAD+ -> acetyl-CoA + FADH2 + H+ + lauroyl-CoA + NADH | mitochondria | - | ACADVL and HADHA and HADHB | 20195903, 20490924, 17143551
MAR02149: Trans-Dodec-2-Enoyl Coenzyme A Reductase | lauroyl-CoA + NADP+ <-> (2E)-dodecenoyl-CoA + H+ + NADPH | mitochondria | 1.3.1.38 | PECR or MECR | 12654921
MAR02367: Acyl-CoA Oxidase | lauroyl-CoA + ubiquinone -> (2E)-dodecenoyl-CoA + ubiquinol | mitochondria | 1.3.3.6 | ACOX3 or ACOX1 | 17603022, 1774065, 3597357, 6240978, 7876265
MAR05095: Fatty Acid Beta Oxidation (C12->C10), Mitochondrial | CoA + FAD + H2O + lauroyl-CoA + NAD+ -> acetyl-CoA + decanoyl-CoA + FADH2 + H+ + NADH | mitochondria | - | ACADM and ECHS1 and HADH and ACAA2 | 20195903, 20490924, 17143551
MAR02187: Trans-Dec-2-Enoyl Coenzyme A Reductase | decanoyl-CoA + NADP+ <-> (2E)-decenoyl-CoA + H+ + NADPH | mitochondria | 1.3.1.38 | PECR or MECR | 12654921
MAR04967: Fatty Acid Beta Oxidation (C10:1->C8), Mitochondrial | (2E)-decenoyl-CoA + CoA + H2O + NAD+ -> acetyl-CoA + H+ + NADH + octanoyl-CoA | mitochondria | - | ECHS1 and HADH and ACAA2 | 20195903, 20490924, 17143551
MAR02373: Acyl-CoA Oxidase | decanoyl-CoA + ubiquinone -> (2E)-decenoyl-CoA + ubiquinol | mitochondria | 1.3.3.6 | ACOX3 or ACOX1 | 17603022, 1774065, 3597357, 6240978, 7876265
MAR05019: Fatty Acid Beta Oxidation (C10->Ohc10), Mitochondrial | decanoyl-CoA + FAD + H2O -> (S)-hydroxydecanoyl-CoA + FADH2 | mitochondria | - | ACADM and ECHS1 | 1730577, 1912723, 7318031
MAR06487: Transport of (S)-3-Hydroxydecanoyl Coenzyme A from Mitochondria into the Cytosol | (S)-hydroxydecanoyl-CoA [mitochondria] <-> (S)-hydroxydecanoyl-CoA [cytosol] | several | - | DBI | 20511713, 11859412, 16908521, 8001684
MAR05024: Fatty Acid Beta Oxidation (C10->C8), Mitochondrial | CoA + decanoyl-CoA + FAD + H2O + NAD+ -> acetyl-CoA + FADH2 + H+ + NADH + octanoyl-CoA | mitochondria | - | ACADM and ECHS1 and HADH and ACAA2 | 20195903, 20490924, 17143551
MAR05098: Fatty Acid Beta Oxidation (C12->Ohc12), Mitochondrial | FAD + H2O + lauroyl-CoA -> (S)-3-hydroxydodecanoyl-CoA + FADH2 | mitochondria | - | ACADM and ECHS1 | 1730577
MAR06489: Transport of (S)-3-Hydroxydodecanoyl Coenzyme A from Mitochondria into the Cytosol | (S)-3-hydroxydodecanoyl-CoA [mitochondria] <-> (S)-3-hydroxydodecanoyl-CoA [cytosol] | several | - | DBI | 20511713, 11859412, 16908521, 8001684